One subsystem of 1950692.0 (lanl/friendlyNets), a genome-scale metabolic model of Bacteroidales bacterium UBA6397: 3 reactions.
The model file names no subsystems; reactions are grouped by the subsystem or pathway that their identifiers have in BiGG, VMH, KEGG or MetaCyc, so a group may be only a fragment of its pathway.

reaction | equation | compartment | EC | gene rule | PMID
RXN-8629 | DIHYDROLIPOYL-GCVH + NAD -> PROTEIN-LIPOYLLYSINE + NADH + H+ | cytosol | 1.8.1.4 | - | -
glycine:H-protein-lipoyllysine oxidoreductase (decarboxylating, acceptor-amino-methylating) | Glycine + H+ + PROTEIN-LIPOYLLYSINE -> CO2 + AMINOMETHYLDIHYDROLIPOYL-GCVH | cytosol | 1.4.4.2 | - | -
[protein]-8-S-aminomethyldihydrolipoyllysine:tetrahydrofolate aminomethyltransferase (ammonia-forming) | AMINOMETHYLDIHYDROLIPOYL-GCVH + Tetrahydrofolate -> NH3 + 5-10-Methylenetetrahydrofolate + DIHYDROLIPOYL-GCVH | cytosol | 2.1.2.10 | - | -

Subsystem: glycine biosynthesis II